KBase model GCF_000525635.1: Lipopolysaccharide biosynthesis
Organism: Kutzneria viridogrisea DSM 43870
18 reactions.
The model file names no subsystems; reactions are grouped by the subsystem or pathway that their identifiers have in BiGG, VMH, KEGG or MetaCyc, so a group may be only a fragment of its pathway.

- UDP-N-acetylglucosamine + H+ + HMA -> UDP-3-O-(beta-hydroxymyristoyl)-N-acetylglucosamine + ACP in the cytosol. (R)-3-Hydroxytetradecanoly-[acyl-carrier-protein]:UDP-N-acetyl-glucosamine 3-O-(3-hydroxytetradecanoyl)transferase (EC 2.3.1.129), no gene assigned. KEGG R04567.
- H2O + UDP-3-O-(beta-hydroxymyristoyl)-N-acetylglucosamine -> Acetate + UDP-3-O-(beta-hydroxymyristoyl)-D-glucosamine in the cytosol. UDP-3-O-[(3R)-3-hydroxymyristoyl]-N-acetylglucosamine amidohydrolase (EC 3.5.1.108), no gene assigned. KEGG R04587.
- UDP-3-O-(beta-hydroxymyristoyl)-D-glucosamine + HMA -> UDP-2,3-bis(3-hydroxytetradecanoyl)glucosamine + ACP in the cytosol. (3R)-3-hydroxymyristoyl-[acyl-carrier protein]:UDP-3-O-[(3R)-3-hydroxymyristoyl]-alpha-D-glucosamine N-acetyltransferase (EC 2.3.1.191), no gene assigned. KEGG R04550.
- H2O + UDP-2,3-bis(3-hydroxytetradecanoyl)glucosamine -> 2 H+ + UMP + Lipid X in the cytosol. UDP-2,3-bis[(3R)-3-hydroxymyristoyl]-alpha-D-glucosamine 2,3-bis[(3R)-3-hydroxymyristoyl]-beta-D-glucosaminyl 1-phosphate phosphohydrolase (EC 3.6.1.54), no gene assigned. KEGG R04549.
- UDP-2,3-bis(3-hydroxytetradecanoyl)glucosamine + Lipid X -> UDP + Lipid A disaccharide in the cytosol. UDP-2,3-bis(3-hydroxytetradecanoyl)glucosamine:2,3-bis-(3-hydroxytetradecanoyl)-alpha-D-glucosaminyl-1-phosphate 2,3-bis(3-hydroxytetradecanoyl)-glucosaminyltransferase (EC 2.4.1.182), no gene assigned. KEGG R04606.
- ATP + Lipid A disaccharide -> ADP + H+ + Lipid IV(A) in the cytosol. ATP:2,3,2',3'-tetrakis(3-hydroxytetradecanoyl)-D-glucosaminyl-beta-D-1,6-glucosaminyl-alpha-phosphate 4-O'-phosphotransferase (EC 2.7.1.130), no gene assigned. KEGG R04657.
- CMP-KDO + Lipid IV(A) -> CMP + H+ + KDO-lipid IV(A) in the cytosol. CMP-3-deoxy-D-manno-oct-2-ulosonate:lipid IVA 3-deoxy-D-manno-oct-2-ulosonate transferase (EC 2.4.99.12), no gene assigned. KEGG R04658.
- CMP-KDO + KDO-lipid IV(A) -> CMP + H+ + kdo2-lipid iva in the cytosol. CMP-3-deoxy-D-manno-oct-2-ulosonate:(KDO)-lipid IVA 3-deoxy-D-manno-oct-2-ulosonate transferase (EC 2.4.99.13), no gene assigned. KEGG R06285.
- kdo2-lipid iva + Dodecanoyl-ACP -> Lauroyl-KDO2-lipid IV(A) + ACP in the cytosol. Endotoxin Synthesis (lauroyl transferase) (EC 2.3.1.-, 2.3.1.241), no gene assigned. KEGG R05146.
- Lauroyl-KDO2-lipid IV(A) + Myristoyl-ACP -> kdo2-lipid a + ACP in the cytosol. Endotoxin Synthesis (myristoyl transferase) (EC 2.3.1.-), no gene assigned. KEGG R05075.
- Sedoheptulose7-phosphate -> D-Glycero-D-manno-heptose7-phosphate in the cytosol. D-glycero-beta-D-manno-heptose-7-phosphate aldose-ketose-isomerase (EC 5.3.1.28), no gene assigned. KEGG R09768.
- ATP + D-Glycero-D-manno-heptose7-phosphate -> ADP + H+ + D-Glycero-D-manno-heptose1-7-bisphosphate in the cytosol. ATP:D-glycero-beta-D-manno-heptose 7-phosphate 1-phosphotransferase (EC 2.7.1.167), no gene assigned. KEGG R05646.
- H2O + D-Glycero-D-manno-heptose1-7-bisphosphate -> Phosphate + D-Glycero-D-manno-heptose1-phosphate in the cytosol. D-glycero-beta-D-manno-heptose 1,7-bisphosphate 7-phosphohydrolase (EC 3.1.3.82), no gene assigned. KEGG R05647.
- ATP + D-Glycero-D-manno-heptose1-phosphate -> PPi + ADP-D-glycero-D-manno-heptose in the cytosol. ATP:D-glycero-beta-D-manno-heptose 1-phosphate adenylyltransferase (EC 2.7.7.70), no gene assigned. KEGG R05644.
- ADP-D-glycero-D-manno-heptose -> ADP-L-glycero-D-manno-heptose in the cytosol. ADP-D-glycero-D-manno-heptose 6-epimerase (EC 5.1.3.20), no gene assigned. KEGG R05176.
- H2O + Phosphoenolpyruvate + D-Arabinose5-phosphate -> Phosphate + 3-Deoxy-D-manno-octulosonate8-phosphate in the cytosol. phosphoenolpyruvate:D-arabinose-5-phosphate C-(1-carboxyvinyl)transferase (phosphate-hydrolysing, 2-carboxy-2-oxoethyl-forming) (EC 2.5.1.55, 4.1.2.16), no gene assigned. KEGG R03254.
- H2O + 3-Deoxy-D-manno-octulosonate8-phosphate -> Phosphate + KDO in the cytosol. 3-Deoxy-D-manno-octulosonate-8-phosphate 8-phosphohydrolase (EC 3.1.3.45), no gene assigned. KEGG R03350.
- CTP + KDO -> PPi + H+ + CMP-KDO in the cytosol. CTP:3-deoxy-D-manno-octulosonate cytidylyltransferase (EC 2.7.7.38), no gene assigned. KEGG R03351.